Arginine and proline metabolism in Exiguobacterium aurantiacum DSM 6208
Subsystem of EMBL GEMs Exiguobacterium aurantiacum DSM 6208, a genome-scale metabolic model of Exiguobacterium aurantiacum DSM 6208. It holds 26 reactions and 26 genes.
The model file names no subsystems; reactions are grouped by the subsystem or pathway that their identifiers have in BiGG, VMH, KEGG or MetaCyc, so a group may be only a fragment of its pathway.

- N2-Acetyl-L-ornithine + H2O => Acetate + Ornithine in the cytosol. Acetylornithine deacetylase (EC 3.5.1.16), no gene assigned.
- Carbamoyl phosphate + Ornithine <=> L-Citrulline + H+ + Phosphate in the cytosol. Ornithine carbamoyltransferase (EC 2.1.3.3), encoded by WP_029334146.1.
- L-Aspartate + ATP + L-Citrulline => AMP + N(omega)-(L-Arginino)succinate + H+ + Diphosphate in the cytosol. Argininosuccinate synthase (EC 6.3.4.5), encoded by WP_029334908.1.
- N(omega)-(L-Arginino)succinate <=> L-Arginine + Fumarate in the cytosol. Argininosuccinate lyase (EC 4.3.2.1), encoded by WP_029334907.1.
- L-Arginine + H+ => Agmatine + CO2 in the cytosol. Arginine decarboxylase (EC 4.1.1.19), encoded by WP_029335514.1.
- Agmatine + H2O => Putrescine + Urea in the cytosol. Agmatinase (EC 3.5.3.11), encoded by WP_024371125.1.
- 2-Oxoglutarate + Putrescine => 4-Aminobutanal + L-Glutamate in the cytosol. Putrescine Transaminase (EC 2.6.1.82), no gene assigned.
- 4-Aminobutanal + H2O + Nicotinamide adenine dinucleotide => 4-Aminobutanoate + 2 H+ + Nicotinamide adenine dinucleotide - reduced in the cytosol. Aminobutyraldehyde dehydrogenase (EC 1.2.1.3), encoded by WP_029334092.1.
- Acetyl-CoA + L-Glutamate => N-Acetyl-L-glutamate + Coenzyme A + H+ in the cytosol. N-acetylglutamate synthase (EC 2.3.1.1), encoded by WP_029333762.1.
- N-Acetyl-L-glutamate + ATP => N-Acetyl-L-glutamyl 5-phosphate + ADP in the cytosol. Acetylglutamate kinase (EC 2.7.2.8), encoded by WP_029333761.1.
- N-Acetyl-L-glutamate 5-semialdehyde + Nicotinamide adenine dinucleotide phosphate + Phosphate <=> N-Acetyl-L-glutamyl 5-phosphate + H+ + Nicotinamide adenine dinucleotide phosphate - reduced in the cytosol. N-acetyl-g-glutamyl-phosphate reductase (EC 1.2.1.38), encoded by WP_029333763.1.
- N2-Acetyl-L-ornithine + 2-Oxoglutarate <=> N-Acetyl-L-glutamate 5-semialdehyde + L-Glutamate in the cytosol. Acetylornithine transaminase (EC 2.6.1.11), encoded by WP_029333760.1.
- L-Glutamate + 2-keto-4-methylthiobutyrate => 2-Oxoglutarate + L-Methionine in the cytosol. 2-keto-4-methylthiobutyrate transamination (EC 2.6.1.5, 2.6.1.57), encoded by WP_034799162.1.
- 2-Oxoglutarate + Ornithine => L-Glutamate + L-Glutamate 5-semialdehyde in the cytosol. Ornithine transaminase (EC 2.6.1.13), encoded by WP_024371726.1.
- L-Glutamate 5-semialdehyde => 1-Pyrroline-5-carboxylate + H+ + H2O in the cytosol. L-glutamate 5-semialdehyde dehydratase (spontaneous), spontaneous (no gene).
- 1-Pyrroline-5-carboxylate + 2 H2O + Nicotinamide adenine dinucleotide => L-Glutamate + H+ + Nicotinamide adenine dinucleotide - reduced in the cytosol. 1-pyrroline-5-carboxylate dehydrogenase (EC 1.5.1.12), encoded by WP_029334508.1.
- 1-Pyrroline-5-carboxylate + 2 H+ + Nicotinamide adenine dinucleotide phosphate - reduced => Nicotinamide adenine dinucleotide phosphate + L-Proline in the cytosol. Pyrroline-5-carboxylate reductase (EC 1.5.1.2), encoded by WP_024371705.1.
- S-Adenosylmethioninamine + Putrescine => 5-Methylthioadenosine + H+ + Spermidine in the cytosol. Spermidine synthase (EC 2.5.1.16), encoded by WP_029334217.1.
- 5-Methylthioadenosine + H2O => 5-Methylthio-D-ribose + Adenine in the cytosol. Methylthioadenosine nucleosidase (EC 3.2.2.9), encoded by WP_029335558.1.
- 5-Methylthio-D-ribose + ATP => ADP + H+ + 5-Methylthio-5-deoxy-D-ribose 1-phosphate in the cytosol. 5-methylthioribose kinase (EC 2.7.1.100), encoded by WP_029334177.1.
- 5-Methylthio-5-deoxy-D-ribose 1-phosphate <=> 5-Methylthio-5-deoxy-D-ribulose 1-phosphate in the cytosol. 5-methylthioribose-1-phosphate isomerase (EC 5.3.1.23), encoded by WP_051638861.1.
- 5-Methylthio-5-deoxy-D-ribulose 1-phosphate => H2O + 2,3-diketo-5-methylthio-1-phosphopentane in the cytosol. 5-Methylthio-5-deoxy-D-ribulose 1-phosphate dehydratase (EC 4.2.1.109), encoded by WP_024371182.1.
- S-Adenosyl-L-methionine + H+ => S-Adenosylmethioninamine + CO2 in the cytosol. Adenosylmethionine decarboxylase (EC 4.1.1.50), encoded by WP_024371390.1.
- 2 ATP + L-Glutamine + H2O + Bicarbonate => 2 ADP + Carbamoyl phosphate + L-Glutamate + 2 H+ + Phosphate in the cytosol. Carbamoyl-phosphate synthase (glutamine-hydrolysing) (EC 6.3.5.5), encoded by (WP_029333758.1 and WP_029333759.1) or (WP_029333759.1 and WP_029335437.1) or (WP_029335437.1 and WP_029335439.1).
- H2O + Nicotinamide adenine dinucleotide + Succinic semialdehyde => 2 H+ + Nicotinamide adenine dinucleotide - reduced + Succinate in the cytosol. Succinate-semialdehyde dehydrogenase (NAD) (EC 1.2.1.24), encoded by WP_029334158.1 or WP_029334836.1.
- H2O + Nicotinamide adenine dinucleotide phosphate + Succinic semialdehyde => 2 H+ + Nicotinamide adenine dinucleotide phosphate - reduced + Succinate in the cytosol. Succinate-semialdehyde dehydrogenase (NADP) (EC 1.2.1.79), encoded by WP_029334158.1 or WP_029334836.1.

Genes: WP_029334092.1, WP_029333761.1, WP_029333762.1, WP_029333760.1, WP_024371390.1, WP_024371125.1, WP_029333763.1, WP_029335514.1, WP_029334907.1, WP_029334908.1, WP_029333758.1, WP_029333759.1, WP_029335437.1, WP_029335439.1, WP_024371182.1, WP_029335558.1, WP_051638861.1, WP_029334177.1, WP_029334146.1, WP_024371726.1, WP_029334508.1, WP_024371705.1, WP_029334217.1, WP_029334158.1, WP_029334836.1, WP_034799162.1